Pathway: Ascorbate and aldarate metabolism - Brachybacterium sp. GU-2
KEGG pathway brac00053
Organism: Brachybacterium sp. GU-2 (Prokaryotes > Bacteria > Actinomycetota > Brachybacterium)
The steps and any description are KEGG's general ones. This genome's genes are matched to them by orthology.
Class: Metabolism > Carbohydrate metabolism

## Reactions
  UDP-glucose => UDP-glucuronate. UDP-glucose + H2O + 2 NAD+ <=> UDP-glucuronate + 2 NADH + 2 H+ (R00286, EC 1.1.1.22). Catalysed by UDPglucose 6-dehydrogenase: RBL05_12370.
  Ascorbate => L-Ascorbate 6-phosphate. Protein N(pi)-phospho-L-histidine + Ascorbate <=> Protein histidine + L-Ascorbate 6-phosphate (R07671, EC 2.7.1.194). Catalysed by ascorbate PTS system EIIC component: RBL05_13255.
  L-Ribulose 5-phosphate <=> D-Xylulose 5-phosphate (R05850, EC 5.1.3.4). Catalysed by L-ribulose-5-phosphate 4-epimerase: RBL05_13515.
